One subsystem of Path2Models BMID000000141947, a genome-scale metabolic model of Nocardiopsis dassonvillei (strain ATCC 23218 / DSM 43111 / IMRU 509 / JCM 7437 / NCTC 10488): 14 reactions and 13 genes.
The model assigns no subsystems; reactions are grouped by the KEGG pathway of their KEGG reaction, so a group may be only a fragment of its pathway. Arrows are two-way because the pipeline did not curate directions.

1. D-Ribulose-5-phosphate 3-epimerase, EC 5.1.3.1
   D-xylulose 5-phosphate(2-) <-> D-ribulose 5-phosphate(2-)  (intracellular)
   Genes: Ndas_0858

2. ATP:D-ribulose 5-phosphotransferase, EC 2.7.1.16, 2.7.1.47
   H(+) + D-ribulose 5-phosphate(2-) + ADP <-> ATP + D-Ribulose  (intracellular)
   Genes: Ndas_0749

3. L-Arabinose aldose-ketose-isomerase, EC 5.3.1.4
   L-arabinopyranose <-> L-Ribulose  (intracellular)
   Genes: Ndas_0751

4. ATP:L-ribulose 5-phosphotransferase, EC 2.7.1.16
   H(+) + ADP + L-ribulose 5-phosphate(2-) <-> L-Ribulose + ATP  (intracellular)
   Genes: Ndas_0749

5. L-ribulose-5-phosphate 4-epimerase, EC 5.1.3.4
   D-xylulose 5-phosphate(2-) <-> L-ribulose 5-phosphate(2-)  (intracellular)
   Genes: Ndas_0750

6. ATP:D-xylulose 5-phosphotransferase, EC 2.7.1.17
   H(+) + D-xylulose 5-phosphate(2-) + ADP <-> ATP + D-Xylulose  (intracellular)
   Genes: Ndas_1386

7. D-xylose aldose-ketose-isomerase, EC 5.3.1.5
   D-xylose <-> D-Xylulose  (intracellular)
   Genes: Ndas_5559

8. UTP:alpha-D-glucose-1-phosphate uridylyltransferase, EC 2.7.7.9
   H(+) + diphosphate(3-) + UDP-D-glucose(2-) <-> H(+) + UTP (3-) + alpha-D-glucose 1-phosphate(2-)  (intracellular)
   Genes: Ndas_4087

9. Pectin pectylhydrolase, EC 3.1.1.11
   H2O + a pectin <-> methanol + Pectate  (intracellular)
   Genes: Ndas_1391

10. (1->4)-alpha-D-galacturonan reducing-end-disaccharide-lyase, EC 4.2.2.2, 4.2.2.9
   4-(4-deoxy-alpha-D-gluc-4-enuronosyl)-D-galacturonate + Pectate <-> Pectate  (intracellular)
   Genes: Ndas_5013

11. ATP:L-xylulose 1-phosphotransferase, EC 2.7.1.5
   ATP + L-Xylulose <-> ADP + L-Xylulose 1-phosphate  (intracellular)
   Genes: Ndas_2380

12. 2,5-dioxopentanoate:NADP+ 5-oxidoreductase, EC 1.2.1.-, 1.2.1.26, 1.2.1.3
   H2O + NADP(+) + 2,5-dioxopentanoate <-> 2 H(+) + 2-oxoglutarate + NADPH  (intracellular)
   Genes: Ndas_4883

13. UDP-glucose:NAD+ 6-oxidoreductase, EC 1.1.1.22
   H2O + UDP-D-glucose(2-) + 2 NAD(+) <-> 3 H(+) + 2 NADH(2-) + UDP-alpha-D-glucuronate(3-)  (intracellular)
   Genes: Ndas_3879

14. D-Mannonate:NAD+ 5-oxidoreductase, EC 1.1.1.57
   H(+) + NADH(2-) + D-fructuronate <-> D-mannonate + NAD(+)  (intracellular)
   Genes: Ndas_3280

Subsystem: Pentose and glucuronate interconversions